TCAcyclevariationIV in an organism or community that the file does not name
Subsystem of PlantCoreMetabolism v2.0.0 (corihart/Thesis_code), a genome-scale metabolic model of an organism or community that the file does not name. It holds 23 reactions.

1. FUMHYDR-RXN:Fumarate hydratase (FUMHYDR_RXN_c), EC 4.2.1.2
   H2O + Fumarate <=> L-Malate  (cytoplasm)

2. MALATE-DEH-RXN:Malate dehydrogenase (MALATE_DEH_RXN_c), EC 1.1.1.37
   L-Malate + NAD <=> OXALACETIC_ACID + H+ + NADH  (cytoplasm)

3. ASPAMINOTRANS-RXN:Aspartate aminotransferase (ASPAMINOTRANS_RXN_c), EC 2.6.1.1
   L-ASPARTATE + 2-KETOGLUTARATE <=> L-Glutamate + OXALACETIC_ACID  (cytoplasm)

4. ACONITATEDEHYDR-RXN:Aconitate hydratase (ACONITATEDEHYDR_RXN_c), EC 4.2.1.3
   Citrate <=> CIS-ACONITATE + H2O  (cytoplasm)

5. ACONITATEHYDR-RXN:NIL (ACONITATEHYDR_RXN_c), EC 4.2.1.3
   CIS-ACONITATE + H2O <=> THREO-DS-ISO-CITRATE  (cytoplasm)

6. ISOCITDEH-RXN:Isocitrate dehydrogenase (NADP+) (ISOCITDEH_RXN_c), EC 1.1.1.42
   THREO-DS-ISO-CITRATE + NADP <=> NADPH + 2-KETOGLUTARATE + CARBON-DIOXIDE  (cytoplasm)

7. SUCCCOASYN-RXN:Succinate--CoA ligase (ADP-forming) (SUCCCOASYN_RXN_m), EC 6.2.1.5
   0.2 aADP + 0.8 ADP + Pi + SUC-COA => Succinate + CO-A + 0.1 aATP + 0.9 ATP + 0.1 H+  (mitochondrion)

8. SUCCINATE-DEHYDROGENASE-UBIQUINONE-RXN:Succinate dehydrogenase (ubiquinone) (SUCCINATE_DEHYDROGENASE_UBIQUINONE_RXN_mi), EC 1.3.5.1
   Succinate [mitochondrion] + UBIQUINONE [mitochondrion innermembrane interacting with cristal space] => UBIQUINOL [mitochondrion innermembrane interacting with cristal space] + Fumarate [mitochondrion]

9. FUMHYDR-RXN:Fumarate hydratase (FUMHYDR_RXN_m), EC 4.2.1.2
   H2O + Fumarate <=> L-Malate  (mitochondrion)

10. MALATE-DEH-RXN:Malate dehydrogenase (MALATE_DEH_RXN_m), EC 1.1.1.37
   L-Malate + NAD <=> H+ + NADH + OXALACETIC_ACID  (mitochondrion)

11. ASPAMINOTRANS-RXN:Aspartate aminotransferase (ASPAMINOTRANS_RXN_m), EC 2.6.1.1
   2-KETOGLUTARATE + L-ASPARTATE <=> L-Glutamate + OXALACETIC_ACID  (mitochondrion)

12. CITSYN-RXN:Citrate (si)-synthase (CITSYN_RXN_m), EC 2.3.3.1
   H2O + ACETYL-COA + OXALACETIC_ACID => CO-A + Citrate + H+  (mitochondrion)

13. ACONITATEDEHYDR-RXN:Aconitate hydratase (ACONITATEDEHYDR_RXN_m), EC 4.2.1.3
   Citrate <=> CIS-ACONITATE + H2O  (mitochondrion)

14. ACONITATEHYDR-RXN:NIL (ACONITATEHYDR_RXN_m), EC 4.2.1.3
   CIS-ACONITATE + H2O <=> THREO-DS-ISO-CITRATE  (mitochondrion)

15. ISOCITDEH-RXN:Isocitrate dehydrogenase (NADP+) (ISOCITDEH_RXN_m), EC 1.1.1.42
   NADP + THREO-DS-ISO-CITRATE <=> CARBON-DIOXIDE + 2-KETOGLUTARATE + NADPH  (mitochondrion)

16. SUCCINATE-DEHYDROGENASE-UBIQUINONE-RXN:Succinate dehydrogenase (ubiquinone) (SUCCINATE_DEHYDROGENASE_UBIQUINONE_RXN_mc), EC 1.3.5.1
   UBIQUINONE [mitochondrion innermembrane interacting with inter membrane space] + Succinate [mitochondrion] => Fumarate [mitochondrion] + UBIQUINOL [mitochondrion innermembrane interacting with inter membrane space]

17. ISOCITDEH-RXN:Isocitrate dehydrogenase (NADP+) (ISOCITDEH_RXN_x), EC 1.1.1.42
   THREO-DS-ISO-CITRATE + NADP <=> 2-KETOGLUTARATE + NADPH + CARBON-DIOXIDE  (peroxisome)

18. ASPAMINOTRANS-RXN:Aspartate aminotransferase (ASPAMINOTRANS_RXN_x), EC 2.6.1.1
   2-KETOGLUTARATE + L-ASPARTATE <=> L-Glutamate + OXALACETIC_ACID  (peroxisome)

19. MALATE-DEH-RXN:Malate dehydrogenase (MALATE_DEH_RXN_x), EC 1.1.1.37
   L-Malate + NAD <=> OXALACETIC_ACID + NADH + H+  (peroxisome)

20. CITSYN-RXN:Citrate (si)-synthase (CITSYN_RXN_x), EC 2.3.3.1
   H2O + OXALACETIC_ACID + ACETYL-COA => H+ + Citrate + CO-A  (peroxisome)

21. ASPAMINOTRANS-RXN:Aspartate aminotransferase (ASPAMINOTRANS_RXN_p), EC 2.6.1.1
   2-KETOGLUTARATE + L-ASPARTATE <=> OXALACETIC_ACID + L-Glutamate  (plastid)

22. MALATE-DEH-RXN:Malate dehydrogenase (MALATE_DEH_RXN_p), EC 1.1.1.37
   NAD + L-Malate <=> NADH + H+ + OXALACETIC_ACID  (plastid)

23. PEPCARBOX-RXN:Phosphoenolpyruvate carboxylase (PEPCARBOX_RXN_c), EC 4.1.1.31
   H2CO3 + 0.3 H+ + PHOSPHO-ENOL-PYRUVATE => 0.3 aPi + OXALACETIC_ACID + 0.7 Pi  (cytoplasm)